One subsystem of 160491.19 (emmamglass/PATHGENN), a genome-scale metabolic model of Streptococcus pyogenes str. Manfredo: 9 reactions and 7 genes.
The model file names no subsystems; reactions are grouped by the subsystem or pathway that their identifiers have in BiGG, VMH, KEGG or MetaCyc, so a group may be only a fragment of its pathway.
The model names genes by KEGG entries, such as spm:spyM18_1872. These are probably homologs, not this organism's own genes.

- CoA + apo-ACP ⇌ Adenosine 3-5-bisphosphate + ACP in the cytosol. CoA:apo-[acyl-carrier-protein] pantetheinephosphotransferase (EC 2.7.8.-, 2.7.8.7), encoded by spm:spyM18_1872.
- Pantetheine + ATP ⇌ Phosphopantetheine + ADP + H+ in the cytosol. ATP:pantothenate 4'-phosphotransferase (EC 2.7.1.33, 2.7.1.34), encoded by spf:SpyM50853.
- ATP + Phosphopantetheine → PPi + Dephospho-CoA in the cytosol. Pantetheine-Phosphate Adenylyltransferase (EC 2.7.7.3), encoded by spy:SPy_1537.
- ATP + Dephospho-CoA → ADP + CoA + H+ in the cytosol. Dephospho-Coa Kinase (EC 2.7.1.24), encoded by spm:spyM18_0556.
- PAN + ATP ⇌ 4-phosphopantothenate + ADP + H+ in the cytosol. ATP:pantothenate 4'-phosphotransferase (EC 2.7.1.33), encoded by spf:SpyM50853.
- 4-phosphopantothenate + CTP + L-Cysteine → PPi + CMP + 2 H+ + (R)-4'-Phosphopantothenoyl-L-cysteine in the cytosol. (R)-4'-Phosphopantothenate:L-Cysteine Ligase (EC 6.3.2.5), encoded by spz:M5005_Spy0935.
- N-Pantothenoylcysteine + ATP ⇌ (R)-4'-Phosphopantothenoyl-L-cysteine + ADP + H+ in the cytosol. ATP:pantothenate 4'-phosphotransferase (EC 2.7.1.33), encoded by spf:SpyM50853.
- (R)-4'-Phosphopantothenoyl-L-cysteine + H+ → CO2 + Phosphopantetheine in the cytosol. N-[(R)-4'-Phosphopantothenoyl]-L-cysteine carboxy-lyase (EC 4.1.1.36), encoded by spg:SpyM3_0862.
- Pantoate + NADP ⇌ 2-Dehydropantoate + NADPH + H+ in the cytosol. (R)-Pantoate:NADP+ 2-oxidoreductase (EC 1.1.1.169), encoded by spf:SpyM51149.

Genes: spm:spyM18_1872, spf:SpyM50853, spg:SpyM3_0862, spz:M5005_Spy0935, spy:SPy_1537, spm:spyM18_0556, spf:SpyM51149

Subsystem: Pantothenate and CoA biosynthesis